Galactose metabolism in an organism or community that the file does not name
Subsystem of HOT1A3_Union_nogap_model_SEED_model (wosnat/HOT1A3-model), a genome-scale metabolic model of an organism or community that the file does not name. It holds 22 reactions and 15 genes.
The model file names no subsystems; reactions are grouped by the subsystem or pathway that their identifiers have in BiGG, VMH, KEGG or MetaCyc, so a group may be only a fragment of its pathway.

1. ATP:D-tagatose-6-phosphate 1-phosphotransferase, EC 2.7.1.11, 2.7.1.144, 2.7.1.56
   ATP + D-Tagatose 6-phosphate <-> ADP + H+ + D-Tagatose 1,6-biphosphate  (cytosol_0)
   Genes: ACZ81_RS00975 or ACZ81_RS10020

2. ITP:D-Tagatose 6-phosphate 1-phosphotransferase, EC 2.7.1.11
   ITP + D-Tagatose 6-phosphate <-> H+ + IDP + D-Tagatose 1,6-biphosphate  (cytosol_0)
   Genes: ACZ81_RS10020

3. UTP:D-Tagatose 6-phosphate 1-phosphotransferase, EC 2.7.1.11
   UTP + D-Tagatose 6-phosphate -> UDP + H+ + D-Tagatose 1,6-biphosphate  (cytosol_0)
   Genes: ACZ81_RS10020

4. 3 O alpha D Galactosyl 1D myo inositol galactohydrolase, EC 3.2.1.22
   H2O + Galactinol <-> Galactose + L-Inositol  (cytosol_0)
   Genes: ACZ81_RS01000

5. Epimelibiose galactohydrolase, EC 3.2.1.22
   H2O + Epimelibiose <-> Galactose + D-Mannose  (cytosol_0)
   Genes: ACZ81_RS01000

6. melibiose galactohydrolase, EC 3.2.1.22
   H2O + Melibiose <-> D-Glucose + Galactose  (cytosol_0)
   Genes: ACZ81_RS01000

7. Galactosylglycerol galactohydrolase, EC 3.2.1.22
   H2O + Galactosylglycerol <-> Glycerol + Galactose  (cytosol_0)
   Genes: ACZ81_RS01000

8. ATP:D-galactose 1-phosphotransferase, EC 2.7.1.6
   ATP + Galactose -> ADP + H+ + D-Galactose 1-phosphate  (cytosol_0)
   Genes: ACZ81_RS00975

9. UTP alpha D galactose 1 phosphate uridylyltransferase, EC 2.7.7.10
   UTP + D-Galactose 1-phosphate -> PPi + UDP-galactose  (cytosol_0)
   Genes: ACZ81_RS00970

10. UDPglucose 4-epimerase, EC 5.1.3.2
   UDP-glucose <-> UDP-galactose  (cytosol_0)
   Genes: ACZ81_RS06850 or ACZ81_RS04670 or ACZ81_RS05135

11. UDPglucose:alpha-D-galactose-1-phosphate uridylyltransferase, EC 2.7.7.12
   UDP-glucose + D-Galactose 1-phosphate <-> UDP-galactose + Glucose-1-phosphate  (cytosol_0)
   Genes: ACZ81_RS00970

12. Melibiitol galactohydrolase, EC 3.2.1.22
   H2O + Melibiitol <-> Galactose + Sorbitol  (cytosol_0)
   Genes: ACZ81_RS01000

13. CTP:D-Tagatose 6-phosphate 1-phosphotransferase, EC 2.7.1.11
   CTP + D-Tagatose 6-phosphate -> H+ + CDP + D-Tagatose 1,6-biphosphate  (cytosol_0)
   Genes: ACZ81_RS10020

14. D-Galactonate hydro-lyase, EC 4.2.1.6
   D-Galactonate -> H2O + 2-Dehydro-3-deoxy-D-galactonate  (cytosol_0)
   Genes: ACZ81_RS03220

15. N-Acetyl-D-galactosamine 6-phosphate amidohydrolase, EC 3.5.1.25
   H2O + N-Acetyl-D-galactosamine 6-phosphate <-> Acetate + D-Galactosamine 6-phosphate  (cytosol_0)
   Genes: ACZ81_RS14480 or ACZ81_RS04195

16. a-galactosidase (stachyose), EC 3.2.1.22
   H2O + Stachyose -> Galactose + Melitose  (cytosol_0)
   Genes: ACZ81_RS01000

17. Raffinose galactohydrolase, EC 3.2.1.22
   H2O + Melitose -> Sucrose + Galactose  (cytosol_0)
   Genes: ACZ81_RS01000

18. sucrose glucohydrolase, EC 3.2.1.10, 3.2.1.20, 3.2.1.48
   H2O + Sucrose -> D-Glucose + D-Fructose  (cytosol_0)
   Genes: ACZ81_RS09865 or ACZ81_RS14000 or ACZ81_RS12660

19. 2 dehydro 3 deoxy D galactonate 6 phosphate D glyceraldehyde 3 phosphate lyase pyruvate forming, EC 4.1.2.21, 4.1.2.55
   2-Dehydro-3-deoxy-D-galactonate 6-phosphate <-> Pyruvate + Glyceraldehyde3-phosphate  (cytosol_0)
   Genes: ACZ81_RS03295

20. rxn03838, EC 3.2.1.22
   H2O + Manninotriose -> Galactose + Melibiose  (cytosol_0)
   Genes: ACZ81_RS01000

21. ATP:D-galactose 1-phosphotransferase, EC 2.7.1.6
   ATP + alpha-D-Galactose -> ADP + H+ + D-Galactose 1-phosphate  (cytosol_0)
   Genes: ACZ81_RS00975

22. Lactose galactohydrolase, EC 3.2.1.108
   H2O + beta-Lactose -> beta D-Galactose + ALPHA-D-GLUCOSE  (cytosol_0)
   Genes: ACZ81_RS01185